One subsystem of Path2Models BMID000000141920, a genome-scale metabolic model of Salmonella typhimurium (strain 14028s / SGSC 2262): 44 reactions and 100 genes.
The model assigns no subsystems; reactions are grouped by the KEGG pathway of their KEGG reaction, so a group may be only a fragment of its pathway. Arrows are two-way because the pipeline did not curate directions.

- CoA + acetoacetyl-CoA(4-) ⇌ 2 acetyl-CoA(4-) in the intracellular. Acetyl-CoA:acetyl-CoA C-acetyltransferase (EC 2.3.1.16, 2.3.1.9), encoded by STM14_3646. KEGG R00238.
- dihydrolipoylprotein + acetyl-CoA(4-) ⇌ CoA + [Dihydrolipoyllysine-residue acetyltransferase] S-acetyldihydrolipoyllysine in the intracellular. acetyl-CoA:enzyme N6-(dihydrolipoyl)lysine S-acetyltransferase (EC 2.3.1.12), encoded by STM14_0184 or STM14_0183 or STM14_0185. KEGG R02569.
- H(+) + [Dihydrolipoyllysine-residue acetyltransferase] S-acetyldihydrolipoyllysine + Thiamine diphosphate ⇌ 2-Hydroxyethyl-ThPP + Enzyme N6-(lipoyl)lysine in the intracellular. R03270 (EC 1.2.4.1), encoded by STM14_0183 or STM14_0184 or STM14_0185. KEGG R03270.
- H(+) + H(+) + pyruvate + Thiamine diphosphate ⇌ CO(2) + 2-Hydroxyethyl-ThPP in the intracellular. pyruvate:thiamin diphosphate acetaldehydetransferase (decarboxylating) (EC 1.2.4.1, 2.2.1.6, 4.1.1.1), encoded by STM14_0183 or STM14_0139 or STM14_0140 or STM14_4576 or STM14_4577 or STM14_4698 or STM14_4699 or STM14_0184 or STM14_0185 or MetaCyc_GH9O_188_MONOMER or MetaCyc_GH9O_2586_MONOMER. KEGG R00014.
- CO(2) + ADP + phosphoenolpyruvate ⇌ ATP + oxaloacetate in the intracellular. ATP:oxaloacetate carboxy-lyase (transphosphorylating;phosphoenolpyruvate-forming) (EC 4.1.1.49), encoded by STM14_4215 or STM14_4954 or MetaCyc_GH9O_4345_MONOMER or MetaCyc_GH9O_5094_MONOMER. KEGG R00341.
- H(+) + NADH(2-) + oxaloacetate ⇌ NAD(+) + (S)-malate in the intracellular. (S)-malate:NAD+ oxidoreductase (EC 1.1.1.299, 1.1.1.37, 1.1.1.38), encoded by STM14_4052. KEGG R00342.
- H2O + fumarate(2-) ⇌ (S)-malate in the intracellular. (S)-malate hydro-lyase (fumarate-forming) (EC 4.2.1.2), encoded by STM14_0885 or STM14_0886 or STM14_1770 or STM14_1772 or STM14_5173 or MetaCyc_GH9O_1847_MONOMER or MetaCyc_GH9O_2758_MONOMER. KEGG R01082.
- NAD(+) + (S)-malate ⇌ NADH(2-) + CO(2) + pyruvate in the intracellular. (S)-malate:NAD+ oxidoreductase (decarboxylating) (EC 1.1.1.38, 1.1.1.39, 1.1.1.40, 4.1.1.3), encoded by STM14_1889 or STM14_3031 or MetaCyc_GH9O_479_MONOMER or MetaCyc_GH9O_1730_MONOMER or MetaCyc_GH9O_4175_MONOMER. KEGG R00214.
- H(+) + oxaloacetate + phosphate ⇌ CO(2) + H2O + phosphoenolpyruvate in the intracellular. phosphate:oxaloacetate carboxy-lyase (adding phosphate;phosphoenolpyruvate-forming) (EC 4.1.1.31), encoded by STM14_4954 or STM14_4215. KEGG R00345.
- H(+) + oxaloacetate ⇌ CO(2) + pyruvate in the intracellular. oxaloacetate carboxy-lyase (pyruvate-forming) (EC 1.1.1.38, 1.1.1.40, 4.1.1.-, 4.1.1.3), encoded by STM14_0064 or STM14_0065 or STM14_0066 or STM14_0890 or STM14_0892 or STM14_4043 or STM14_4045 or MetaCyc_GH9O_65_MONOMER or MetaCyc_GH9O_66_MONOMER or MetaCyc_GH9O_2752_MONOMER or MetaCyc_GH9O_2753_MONOMER or MetaCyc_GH9O_4168_MONOMER or MetaCyc_GH9O_4169_MONOMER. KEGG R00217, R00219.
- CO(2) + pyruvate + NADPH ⇌ NADP(+) + (S)-malate in the intracellular. (S)-Malate:NADP+ oxidoreductase(oxaloacetate-decarboxylating) (EC 1.1.1.38, 1.1.1.39, 1.1.1.40, 4.1.1.3), encoded by STM14_3031 or MetaCyc_GH9O_479_MONOMER or MetaCyc_GH9O_1730_MONOMER or MetaCyc_GH9O_4175_MONOMER. KEGG R00216.
- H2O + acetyl-CoA(4-) + glyoxylate ⇌ H(+) + CoA + (S)-malate in the intracellular. acetyl-CoA:glyoxylate C-acetyltransferase (thioester-hydrolysing, carboxymethyl-forming) (EC 2.3.3.9, 4.1.3.2), encoded by STM14_5029 or MetaCyc_GH9O_5165_MONOMER. KEGG R00472.
- pyruvate + (S)-malate ⇌ (S)-lactate + oxaloacetate in the intracellular. (S)-Lactate:oxaloacetate oxidoreductase (EC 1.1.99.7), encoded by STM14_4453. KEGG R01447.
- 2 H(+) + pyruvate + 2 ferrocytochrome c ⇌ (S)-lactate + 2 ferricytochrome c in the intracellular. (S)-Lactate:ferricytochrome-c 2-oxidoreductase (EC 1.1.2.3), encoded by STM14_4453. KEGG R00196.
- H(+) + NADH(2-) + pyruvate ⇌ (S)-lactate + NAD(+) in the intracellular. (S)-Lactate:NAD+ oxidoreductase (EC 1.1.1.27), encoded by STM14_4453 or MetaCyc_GH9O_4579_MONOMER. KEGG R00703.
- H2O + (S)-lactaldehyde + NAD(+) ⇌ 2 H(+) + NADH(2-) + (S)-lactate in the intracellular. (S)-lactaldehyde:NAD+ oxidoreductase (EC 1.2.1.-, 1.2.1.21, 1.2.1.22), encoded by MetaCyc_GH9O_3459_MONOMER. KEGG R01446.
- H(+) + NADH(2-) + Enzyme N6-(lipoyl)lysine ⇌ dihydrolipoylprotein + NAD(+) in the intracellular. enzyme N6-(dihydrolipoyl)lysine:NAD+ oxidoreductase (EC 1.8.1.4), encoded by STM14_0185 or STM14_0855 or STM14_0856 or STM14_0183 or STM14_0184. KEGG R07618.
- H(+) + NADH(2-) + acetyl-CoA(4-) ⇌ CoA + acetaldehyde + NAD(+) in the intracellular. acetaldehyde:NAD+ oxidoreductase (CoA-acetylating) (EC 1.2.1.10), encoded by STM14_2113 or STM14_3021 or MetaCyc_GH9O_1491_MONOMER. KEGG R00228.
- H2O + acetaldehyde + NAD(+) ⇌ 2 H(+) + NADH(2-) + acetate in the intracellular. Acetaldehyde:NAD+ oxidoreductase (EC 1.17.1.4, 1.2.1.18, 1.2.1.19, 1.2.1.21, 1.2.1.22, 1.2.1.24, 1.2.1.28, 1.2.1.3, 1.2.1.31, 1.2.1.32, 1.2.1.36, 1.2.1.39, 1.2.1.41, 1.2.1.46, 1.2.1.47, 1.2.1.48, 1.2.1.5, 1.2.1.69, 1.2.1.8, 1.5.1.12), no gene assigned. KEGG R00710.
- acetyl phosphate(2-) + ADP ⇌ acetate + ATP in the intracellular. ATP:acetate phosphotransferase (EC 2.7.2.1, 2.7.2.15), encoded by STM14_2546 or STM14_2882 or MetaCyc_GH9O_635_MONOMER or MetaCyc_GH9O_4035_MONOMER. KEGG R00315.
- H2O + pyruvate + Ubiquinone ⇌ CO(2) + acetate + Ubiquinol in the intracellular. pyruvate:ubiquinone oxidoreductase (EC 1.2.5.1), encoded by STM14_1050. KEGG R03145.
- H(+) + acetate + ATP ⇌ diphosphate(3-) + acetyl AMP in the intracellular. ATP:acetate adenylyltransferase (EC 6.2.1.1), encoded by STM14_5141. KEGG R00316.
- H(+) + AMP + acetyl-CoA(4-) ⇌ CoA + acetyl AMP in the intracellular. acetyl adenylate:CoA acetyltransferase (EC 6.2.1.1), encoded by STM14_5141. KEGG R00236.
- acetyl phosphate(2-) + phosphate ⇌ diphosphate(3-) + acetate in the intracellular. diphosphate:acetate phosphotransferase (EC 2.7.2.12), encoded by STM14_2546 or STM14_2882. KEGG R00320.
- H2O + acetyl phosphate(2-) ⇌ H(+) + acetate + phosphate in the intracellular. Acetyl phosphate phosphohydrolase (EC 3.6.1.7), encoded by STM14_1228. KEGG R00317.
- CoA + acetate + ATP ⇌ acetyl-CoA(4-) + ADP + phosphate in the intracellular. Acetate:CoA ligase (ADP-forming) (EC 6.2.1.13), encoded by STM14_5141 or MetaCyc_GH9O_5259_MONOMER. KEGG R00229.
- H2O + acetyl-CoA(4-) + 3-methyl-2-oxobutanoate ⇌ H(+) + CoA + (2S)-2-isopropylmalate(2-) in the intracellular. acetyl-CoA:3-methyl-2-oxobutanoate C-acetyltransferase (thioester-hydrolysing, carboxymethyl-forming) (EC 2.3.3.13, 4.1.3.12), encoded by STM14_0134 or MetaCyc_GH9O_142_MONOMER. KEGG R01213.
- CoA + acetyl phosphate(2-) ⇌ acetyl-CoA(4-) + phosphate in the intracellular. acetyl-CoA:phosphate acetyltransferase (EC 2.3.1.8), encoded by STM14_2883 or STM14_3024 or MetaCyc_GH9O_484_MONOMER or MetaCyc_GH9O_634_MONOMER. KEGG R00230.
- CoA + pyruvate ⇌ acetyl-CoA(4-) + formate in the intracellular. Acetyl-CoA:formate C-acetyltransferase (EC 1.97.1.4, 2.3.1.54), encoded by STM14_1099 or STM14_3923 or STM14_4946 or STM14_984 or STM14_0183 or STM14_0184 or STM14_0185 or MetaCyc_GH9O_5087_MONOMER. KEGG R00212.
- H(+) + malonyl-CoA(5-) + ADP + phosphate ⇌ acetyl-CoA(4-) + ATP + bicarbonate in the intracellular. Acetyl-CoA:carbon-dioxide ligase (ADP-forming) (EC 6.4.1.2), encoded by STM14_0274 or STM14_2914 or STM14_4076 or STM14_4077. KEGG R00742.
- pyruvate + ATP + bicarbonate ⇌ H(+) + oxaloacetate + ADP + phosphate in the intracellular. Pyruvate:carbon-dioxide ligase (ADP-forming) (EC 6.4.1.1), encoded by STM14_0064 or STM14_0065 or STM14_0066 or STM14_0890 or STM14_0892 or STM14_4043 or STM14_4045. KEGG R00344.
- H(+) + oxaloacetate + GTP ⇌ CO(2) + GDP(2-) + phosphoenolpyruvate in the intracellular. GTP:oxaloacetate carboxy-lyase (adding GTP;phosphoenolpyruvate-forming) (EC 4.1.1.32), encoded by STM14_4215 or STM14_4954 or MetaCyc_GH9O_4345_MONOMER or MetaCyc_GH9O_5094_MONOMER. KEGG R00431.
- H(+) + CO(2) + reduced ferredoxin + acetyl-CoA(4-) ⇌ CoA + oxidized ferredoxin + pyruvate in the intracellular. pyruvate:ferredoxin 2-oxidoreductase (CoA-acetylating) (EC 1.2.7.-, 1.2.7.1), encoded by STM14_0183 or STM14_0184 or STM14_0185 or STM14_1099 or STM14_3923 or STM14_4946 or STM14_984 or STM14_1995. KEGG R01196.
- pyruvate + ATP ⇌ H(+) + ADP + phosphoenolpyruvate in the intracellular. ATP:pyruvate 2-O-phosphotransferase (EC 2.7.1.40), encoded by STM14_1672 or STM14_2296 or STM14_3098 or STM14_1639 or MetaCyc_GH9O_1276_MONOMER or MetaCyc_GH9O_1948_MONOMER. KEGG R00200.
- H2O + pyruvate + ATP ⇌ 2 H(+) + AMP + phosphoenolpyruvate + phosphate in the intracellular. ATP:pyruvate,water phosphotransferase (EC 2.7.9.2), encoded by STM14_1639 or STM14_1672 or STM14_2296 or MetaCyc_GH9O_1982_MONOMER. KEGG R00199.
- pyruvate + ribonucleoside triphosphate ⇌ ribonucleoside diphosphate + phosphoenolpyruvate in the intracellular. NTP:pyruvate O2-phosphotransferase (EC 2.7.1.40), encoded by STM14_1672 or STM14_2296 or STM14_1639. KEGG R02320.
- H(+) + CO(2) + phosphoenolpyruvate + IDP ⇌ ITP(3-) + oxaloacetate in the intracellular. ITP:oxaloacetate carboxy-lyase (adding ITP; phosphoenolpyruvate-forming) (EC 4.1.1.32, 4.1.1.49), encoded by STM14_4215 or STM14_4954. KEGG R00726.
- H(+) + oxaloacetate + NADPH ⇌ NADP(+) + (S)-malate in the intracellular. (S)-malate:NADP+ oxidoreductase (EC 1.1.1.299, 1.1.1.82), encoded by STM14_4052 or MetaCyc_GH9O_1730_MONOMER or MetaCyc_GH9O_4175_MONOMER. KEGG R00343.
- CO(2) + phosphoenolpyruvate + phosphate ⇌ diphosphate(3-) + oxaloacetate in the intracellular. diphosphate:oxaloacetate carboxy-lyase (transphosphorylating;phosphoenolpyruvate-forming) (EC 4.1.1.38), encoded by MetaCyc_GH9O_4345_MONOMER or MetaCyc_GH9O_5094_MONOMER. KEGG R00346.
- H(+) + NADH(2-) + pyruvate ⇌ (R)-lactate + NAD(+) in the intracellular. (R)-Lactate:NAD+ oxidoreductase (EC 1.1.1.28), encoded by STM14_1991 or STM14_2672 or MetaCyc_GH9O_850_MONOMER or MetaCyc_GH9O_1622_MONOMER. KEGG R00704.
- H(+) + (R)-lactate + glutathione ⇌ (R)-S-lactoylglutathionate(1-) + H2O in the intracellular. (R)-S-Lactoylglutathione hydrolase (EC 3.1.2.6), encoded by STM14_0306 or MetaCyc_GH9O_3345_MONOMER. KEGG R01736.
- methylglyoxal + glutathione ⇌ (R)-S-lactoylglutathionate(1-) in the intracellular. (R)-S-Lactoylglutathione methylglyoxal-lyase (isomerizing) (EC 4.4.1.5), encoded by STM14_1733 or MetaCyc_GH9O_1883_MONOMER. KEGG R02530.
- H(+) + NADH(2-) + methylglyoxal ⇌ NAD(+) + (R)-lactaldehyde in the intracellular. (R)-Lactaldehyde:NAD+ oxidoreductase (EC 1.1.1.21, 1.1.1.78, 1.1.1.79), encoded by STM14_1299. KEGG R02527.
- succinate(2-) + Ubiquinone ⇌ Ubiquinol + fumarate(2-) in the intracellular. Succinate:ubiquinone oxidoreductase (EC 1.3.5.1), encoded by STM14_0851 or STM14_0852 or STM14_0853 or STM14_0854 or STM14_5220 or STM14_5221 or STM14_5222 or STM14_5223. KEGG R02164.

Genes: STM14_0183, STM14_0139, STM14_0140, STM14_4576, STM14_4577, STM14_4698, STM14_4699, STM14_0184, STM14_0185, MetaCyc_GH9O_188_MONOMER, MetaCyc_GH9O_2586_MONOMER, STM14_1672, STM14_2296, STM14_3098, STM14_1639, MetaCyc_GH9O_1276_MONOMER, MetaCyc_GH9O_1948_MONOMER, STM14_0855, STM14_0856, STM14_4215, STM14_4954, MetaCyc_GH9O_4345_MONOMER, MetaCyc_GH9O_5094_MONOMER, STM14_0885, STM14_0886, STM14_1770, STM14_1772, STM14_5173, MetaCyc_GH9O_1847_MONOMER, MetaCyc_GH9O_2758_MONOMER, STM14_4052, STM14_3646, STM14_0134, MetaCyc_GH9O_142_MONOMER, STM14_2113, STM14_3021, MetaCyc_GH9O_1491_MONOMER, STM14_2883, STM14_3024, MetaCyc_GH9O_484_MONOMER, MetaCyc_GH9O_634_MONOMER, STM14_2546, STM14_2882, MetaCyc_GH9O_635_MONOMER, MetaCyc_GH9O_4035_MONOMER, MetaCyc_GH9O_1982_MONOMER, STM14_1733, MetaCyc_GH9O_1883_MONOMER, STM14_1991, STM14_2672, MetaCyc_GH9O_850_MONOMER, MetaCyc_GH9O_1622_MONOMER, STM14_0306, MetaCyc_GH9O_3345_MONOMER, STM14_0064, STM14_0065, STM14_0066, STM14_0890, STM14_0892, STM14_4043, STM14_4045, MetaCyc_GH9O_65_MONOMER, MetaCyc_GH9O_66_MONOMER, MetaCyc_GH9O_2752_MONOMER, MetaCyc_GH9O_2753_MONOMER, MetaCyc_GH9O_4168_MONOMER, MetaCyc_GH9O_4169_MONOMER, STM14_1889, STM14_3031, MetaCyc_GH9O_479_MONOMER, MetaCyc_GH9O_1730_MONOMER, MetaCyc_GH9O_4175_MONOMER, STM14_1099, STM14_3923, STM14_4946, STM14_984, MetaCyc_GH9O_5087_MONOMER, STM14_5029, MetaCyc_GH9O_5165_MONOMER, STM14_4453, STM14_1050, STM14_5141, STM14_0274, STM14_2914, STM14_4076, STM14_4077, STM14_1299, STM14_1228, MetaCyc_GH9O_4579_MONOMER, STM14_1995, MetaCyc_GH9O_5259_MONOMER, STM14_0851, STM14_0852, STM14_0853, STM14_0854, STM14_5220, STM14_5221, STM14_5222, STM14_5223, MetaCyc_GH9O_3459_MONOMER

Subsystem: Pyruvate metabolism